Alanine, aspartate and glutamate metabolism in Lactobacillus helveticus
Subsystem of Lactobacillus helveticus CIRM-BIA 953 (Tjmoutinho/Lactobacillus), a genome-scale metabolic model of Lactobacillus helveticus. It holds 8 reactions and 8 genes.
The model file names no subsystems; reactions are grouped by the subsystem or pathway that their identifiers have in BiGG, VMH, KEGG or MetaCyc, so a group may be only a fragment of its pathway.

1. Succinate-semialdehyde:NADP+ oxidoreductase (rxn00509_c), EC 1.2.1.16, 1.2.1.79
   H2O + NADP + 4-Oxobutanoate -> NADPH + Succinate + 2 H+  (cytosol)
   Genes: 1226335_._3_._peg_._485

2. N-Acetyl-L-aspartate amidohydrolase (rxn00345_c), EC 3.5.1.15
   H2O + N-Acetyl-L-aspartate <-> Acetate + L-Aspartate  (cytosol)
   Genes: 1226335_._3_._peg_._1019

3. L-aspartate:L-glutamine amido-ligase (AMP-forming) (rxn00416_c), EC 6.3.5.4
   H2O + ATP + L-Aspartate + L-Glutamine -> PPi + AMP + L-Glutamate + 2 H+ + L-Asparagine  (cytosol)
   Genes: 1226335_._3_._peg_._1520

4. L-Glutamate:ammonia ligase (ADP-forming) (rxn00187_c), EC 6.3.1.2
   ATP + NH3 + L-Glutamate -> ADP + Phosphate + L-Glutamine + H+  (cytosol)
   Genes: 1226335_._3_._peg_._1718

5. L-Aspartate:2-oxoglutarate aminotransferase (rxn00260_c), EC 2.6.1.1
   2-Oxoglutarate + L-Aspartate <-> L-Glutamate + Oxaloacetate  (cytosol)
   Genes: 1226335_._3_._peg_._554 or 1226335_._3_._peg_._859

6. L-Aspartate:ammonia ligase (AMP-forming) (rxn00340_c), EC 6.3.1.1, 6.3.5.4
   ATP + NH3 + L-Aspartate -> PPi + AMP + 2 H+ + L-Asparagine  (cytosol)
   Genes: 1226335_._3_._peg_._2356

7. Succinate-semialdehyde:NAD+ oxidoreductase (rxn00508_c), EC 1.2.1.16, 1.2.1.24
   H2O + NAD + 4-Oxobutanoate -> NADH + Succinate + 2 H+  (cytosol)
   Genes: 1226335_._3_._peg_._485

8. Carbon-dioxide:ammonia ligase (ADP-forming,carbamate-phosphorylating) (rxn00113_c), EC 6.3.4.16, 6.3.4.16-
   H2O + 2 ATP + CO2 + NH3 <-> 2 ADP + Phosphate + 3 H+ + Carbamoylphosphate  (cytosol)
   Genes: 1226335_._3_._peg_._877

Genes: 1226335_._3_._peg_._485, 1226335_._3_._peg_._1520, 1226335_._3_._peg_._1019, 1226335_._3_._peg_._2356, 1226335_._3_._peg_._1718, 1226335_._3_._peg_._877, 1226335_._3_._peg_._554, 1226335_._3_._peg_._859